AGORA2 Streptococcus agalactiae CCUG 47293: Pyrimidine catabolism
Organism: Streptococcus agalactiae CCUG 47293
12 reactions and 13 genes.

reaction | equation | compartment | EC | gene rule | PMID
ATP:2-deoxy-5-hydroxymethylcytidine-5-diphosphate phosphotransferase | 2-Deoxy-5-hydroxymethylcytidine-5-diphosphate + ATP ⇌ 2-Deoxy-5-hydroxymethylcytidine-5-triphosphate + ADP | cytosol | - | WP_000438314.1 | -
dCMP deaminase irreversible | dCMP + Water + proton → dUMP + Ammonium | cytosol | - | SAG0076_RS111195 | -
5-Nucleotidase (dUMP) | dUMP + Water → Deoxyuridine + hydrogenphosphate | cytosol | 3.1.3.5, 3.1.3.89 | SAG0076_RS117220 | -
dCTP aminohydrolase (dUMP-forming) | dCTP + 2 Water → dUMP + Ammonium + Diphosphate | cytosol | - | SAG0076_RS113535 or WP_000526762.1 | -
DUTP Diphosphatase | dUTP + Water → dUMP + proton + Diphosphate | cytosol | 3.6.1.-, 3.6.1.23, 3.6.1.9 | (WP_000049186.1 or SAG0076_RS120230) or (SAG0076_RS118845 or WP_000905325.1) | -
5-Nucleotidase (UMP) | Water + UMP → hydrogenphosphate + Uridine | cytosol | 3.1.3.5 | SAG0076_RS117220 | -
Pyrimidine-Nucleoside Phosphorylase (Uracil) | hydrogenphosphate + Uridine ⇌ alpha-D-Ribose 1-phosphate + uracil | cytosol | 2.4.2.2, 2.4.2.3 | SAG0076_RS119505 or udp [WP_001182060.1] or SAG0076_RS118765 | -
5-Nucleotidase (dCMP) | dCMP + Water → Deoxycytidine + hydrogenphosphate | cytosol | 3.1.3.5, 3.1.3.89 | SAG0076_RS117220 | -
Deoxycytidine Deaminase | Deoxycytidine + Water + proton → Deoxyuridine + Ammonium | cytosol | 3.5.4.5 | (SAG0076_RS113535 or WP_000526762.1) or SAG0076_RS114465 | -
5-Nucleotidase (CMP) | CMP + Water → Cytidine + hydrogenphosphate | cytosol | 3.1.3.5, 3.1.3.91 | SAG0076_RS117220 | -
Cytidine Deaminase | Cytidine + Water + proton → Ammonium + Uridine | cytosol | 3.5.4.5 | (WP_000526762.1 or SAG0076_RS113535) or SAG0076_RS114465 | -
5-Nucleotidase (dTMP) | dTMP + Water → hydrogenphosphate + Thymidine | cytosol | 3.1.3.35, 3.1.3.5, 3.1.3.89 | SAG0076_RS117220 | -

Genes: WP_000438314.1, WP_000526762.1, SAG0076_RS113535, SAG0076_RS114465, SAG0076_RS111195, WP_000049186.1, SAG0076_RS120230, SAG0076_RS118845, WP_000905325.1, SAG0076_RS117220, SAG0076_RS119505, udp, SAG0076_RS118765